Arginine and proline metabolism in Lacticaseibacillus casei str. Zhang
Subsystem of Lactobacillus casei str. Zhang (Tjmoutinho/Lactobacillus), a genome-scale metabolic model of Lacticaseibacillus casei str. Zhang. It holds 11 reactions and 9 genes.
The model file names no subsystems; reactions are grouped by the subsystem or pathway that their identifiers have in BiGG, VMH, KEGG or MetaCyc, so a group may be only a fragment of its pathway.

1. ATP:L-glutamate 5-phosphotransferase (rxn00179_c), EC 2.7.2.11
   ATP + L-Glutamate <=> ADP + L-Glutamyl 5-phosphate  (cytosol)
   Genes: 498216_._13_._peg_._2256

2. L-glutamate-5-semialdehyde:NADP+ 5-oxidoreductase (phosphorylating) (rxn02373_c), EC 1.2.1.41
   NADPH + H+ + L-Glutamyl 5-phosphate => NADP + Phosphate + L-Glutamate5-semialdehyde  (cytosol)
   Genes: 498216_._13_._peg_._2255

3. L-glutamate 5-semialdehyde dehydratase (spontaneous) (rxn02374_c)
   L-Glutamate5-semialdehyde => H2O + H+ + 1-Pyrroline-5-carboxylate  (cytosol)

4. L-Proline:NADP+ 5-oxidoreductase (rxn00931_c), EC 1.5.1.2
   NADP + L-Proline <=> NADPH + 2 H+ + 1-Pyrroline-5-carboxylate  (cytosol)
   Genes: 498216_._13_._peg_._1747

5. L-Proline:NAD+ 5-oxidoreductase (rxn00929_c), EC 1.5.1.2
   NAD + L-Proline <=> NADH + 2 H+ + 1-Pyrroline-5-carboxylate  (cytosol)
   Genes: 498216_._13_._peg_._1747

6. gamma-glutamyl-gamma aminobutyric acid dehydrogenase (rxn05127_c), EC 1.2.1.-
   H2O + NADP + gamma-glutamyl-gamma-butyraldehyde => NADPH + 2 H+ + gamma-Glutamyl-GABA  (cytosol)
   Genes: 498216_._13_._peg_._109

7. 4-aminobutanal:NAD+ 1-oxidoreductase (rxn01851_c), EC 1.2.1.-, 1.2.1.19, 1.2.1.3
   H2O + NAD + 4-Aminobutanal => NADH + 2 H+ + GABA  (cytosol)
   Genes: 498216_._13_._peg_._109 or 498216_._13_._peg_._2323

8. L-Arginine:4-aminobutanoate amidinotransferase (rxn01461_c), EC 2.1.4.1
   L-Arginine + GABA <=> Ornithine + 4-Guanidinobutanoate  (cytosol)
   Genes: 498216_._13_._peg_._2637

9. L-ornithine carboxy-lyase (putrescine-forming) (rxn00470_c), EC 4.1.1.17
   Ornithine + H+ => CO2 + Putrescine  (cytosol)
   Genes: 498216_._13_._peg_._1593 or 498216_._13_._peg_._106

10. L-ornithine ammonia-lyase (cyclizing; L-proline-forming) (rxn00471_c), EC 4.3.1.12
   Ornithine <=> NH3 + L-Proline  (cytosol)
   Genes: 498216_._13_._peg_._380

11. rxn05126 (rxn05126_c), EC 1.2.1.-
   H2O + NAD + gamma-glutamyl-gamma-butyraldehyde => NADH + 2 H+ + gamma-Glutamyl-GABA  (cytosol)
   Genes: 498216_._13_._peg_._109